Vitamin B12 metabolism in Escherichia coli 83972
Subsystem of AGORA2 Escherichia coli 83972, a genome-scale metabolic model of Escherichia coli 83972, version 2.01. It holds 20 reactions and 13 genes.

- adenosyl-cobyric acid + 1-Aminopropan-2-ol + ATP → Adenosyl cobinamide + ADP + H+ + phosphate in the cytosol. adenosylcobinamide-phosphate synthase (EC 6.3.1.10), encoded by 525281.3.369.peg. MetaNetX MNXR81553.
- Adenosyl cobinamide + ATP → Adenosyl cobinamide phosphate + ADP + H+ in the cytosol. Adenosyl cobinamide kinase (EC 2.7.1.156), encoded by HMPREF0358_RS23445 or (WP_000951859.1 or HMPREF0358_RS17825). MetaNetX MNXR81559.
- Adenosyl cobinamide phosphate + GTP + H+ → Adenosine-GDP-cobinamide + Diphosphate in the cytosol. Adenosyl cobinamide phosphate guanyltransferase (EC 2.7.1.156), encoded by 525281.3.472_35.peg. MetaNetX MNXR356.
- Adenosine-GDP-cobinamide + N1-(alpha-D-ribosyl)-5,6-dimethylbenzimidazole → Adenosylcobalamin + GMP + H+ in the cytosol. Adenosylcobalamin 5-phosphate synthase (EC 3.1.3.73), encoded by 525281.3.473_37.peg. MetaNetX MNXR81563.
- ATP + Cob(I)alamin + H+ ⇌ Adenosylcobalamin + triphosphate(5-) in the cytosol. cob(I)alamin adenosyltransferase (EC 2.5.1.17), no gene assigned. MetaNetX MNXR81874.
- ATP + Cobinamide + H+ ⇌ Adenosyl cobinamide + triphosphate(5-) in the cytosol. Cobinamide adenyltransferase (EC 2.5.1.17), encoded by HMPREF0358_RS19980. MetaNetX MNXR81868.
- Adenosyl cobinamide + GTP → Adenosyl cobinamide phosphate + GDP + H+ in the cytosol. Adenosyl cobinamide kinase (GTP) (EC 2.7.1.156), encoded by HMPREF0358_RS23445 or (WP_000951859.1 or HMPREF0358_RS17825). MetaNetX MNXR85460.
- adenosyl-cobyric acid + D-1-Aminopropan-2-ol O-phosphate + ATP → Adenosyl cobinamide phosphate + ADP + H+ + phosphate in the cytosol. adenosylcobinamide-phosphate synthase (EC 6.3.1.10), encoded by 525281.3.369.peg. MetaNetX MNXR469.
- S-Adenosyl-L-methionine + cobalt-precorrin 4 → S-Adenosyl-L-homocysteine + cobalt-precorrin 5 + H+ in the cytosol. precorrin-4 C11-methyltransferase (EC 2.1.1.133), no gene assigned. MetaNetX MNXR68568.
- S-Adenosyl-L-methionine + Precorrin 1 ⇌ S-Adenosyl-L-homocysteine + dihydrosirohydrochlorin in the cytosol. S adenosyl L methionine precorrin 1 C methyltransferase, encoded by HMPREF0358_RS10380. MetaNetX MNXR6043.
- S-Adenosyl-L-methionine + Uroporphyrinogen III ⇌ S-Adenosyl-L-homocysteine + H+ + Precorrin 1 in the cytosol. S adenosyl L methionine uroporphyrinogen III C methyltransferase, encoded by HMPREF0358_RS10380. MetaNetX MNXR5475.
- dihydrosirohydrochlorin + NAD+ → H+ + NADH + sirohydrochlorin in the cytosol. sirohydrochlorin dehydrogenase (NAD) (EC 1.3.1.76, 2.1.1.107), encoded by 525281.3.2798_1_2.peg or 525281.3.2798_1_2.peg. MetaNetX MNXR69898.
- Fe2+ + sirohydrochlorin → 3 H+ + Siroheme in the cytosol. sirohydrochlorin ferrochelatase (EC 2.1.1.107, 1.3.1.76, 4.99.1.4), encoded by HMPREF0358_RS10380. MetaNetX MNXR69900.
- S-Adenosyl-L-methionine + cobalt-precorrin 5 + H2O → Acetaldehyde + S-Adenosyl-L-homocysteine + cobalt-precorrin 6 + H+ in the cytosol. precorrin-5 C1-methyltransferase (EC 2.1.1.-), no gene assigned. MetaNetX MNXR68569.
- 2 S-Adenosyl-L-methionine + Coproporphyrinogen III → 2 CO2 + 2 5-Deoxyadenosine + 2 L-methionine + Protoporphyrinogen IX in the cytosol. Oxygen Independent coproporphyrinogen-III oxidase (EC 1.3.99.22), encoded by HMPREF0358_RS07430. MetaNetX MNXR1273.
- 3 Fumarate + Protoporphyrinogen IX → Protoporphyrin + 3 Succinate in the cytosol. protoporphyrinogen oxidase (anaerobic) (EC 1.3.3.4), encoded by HMPREF0358_RS00900. MetaNetX MNXR69778.
- 2 Cob(II)yrinate a,c diamide + NADH → 2 Cob(I)yrinate a,c diamide + H+ + NAD+ in the cytosol. cob(II)yrinic acid a,c-diamide reductase (EC 1.16.8.1), no gene assigned. MetaNetX MNXR71302.
- ATP + Cob(I)yrinate a,c diamide + H+ → Adenosyl cobyrinate diamide + triphosphate(5-) in the cytosol. cob(I)yrinic acid a,c-diamide adenosyltransferase (EC 2.5.1.17), encoded by 525281.3.155_31.peg. MetaNetX MNXR82082.
- ATP + L-threonine → ADP + H+ + L-Threonine O-3-phosphate in the cytosol. L threonine kinase (EC 2.7.1.177), no gene assigned. MetaNetX MNXR27465.
- N1-(5-Phospho-alpha-D-ribosyl)-5,6-dimethylbenzimidazole + H2O → phosphate + N1-(alpha-D-ribosyl)-5,6-dimethylbenzimidazole in the cytosol. alpha-ribazole 5-phosphate phosphatase (EC 3.1.3.-), encoded by HMPREF0358_RS12710. MetaNetX MNXR4671.